Geraniol degradation in an organism or community that the file does not name
Subsystem of HOT1A3_annotate_genome_gapfill_model_SEED_model (wosnat/HOT1A3-model), a genome-scale metabolic model of an organism or community that the file does not name. It holds 4 reactions and 5 genes.
The model file names no subsystems; reactions are grouped by the subsystem or pathway that their identifiers have in BiGG, VMH, KEGG or MetaCyc, so a group may be only a fragment of its pathway.

1. rxn07875 (rxn07875_c0), EC 1.2.1.-, 1.2.1.86
   H2O + NAD + Geranial ⇌ NADH + 2 H+ + Geranic acid  (cytosol_0)
   Genes: ACZ81_RS12305 or ACZ81_RS06525

2. rxn07876 (rxn07876_c0), EC 1.2.1.-
   H2O + NAD + (R)-(+)-Citronellal ⇌ NADH + 2 H+ + Citronellate  (cytosol_0)
   Genes: ACZ81_RS06525 or ACZ81_RS12305

3. rxn07885 (rxn07885_c0), EC 1.2.1.-
   H2O + NAD + (S)-(-)-Citronellal ⇌ NADH + 2 H+ + Citronellate  (cytosol_0)
   Genes: ACZ81_RS12305 or ACZ81_RS06525

4. 3-hydroxy-5-methylhex-4-enoyl-CoA:NAD+ oxidoreductase (rxn07883_c0), EC 1.1.1.35
   NAD + 3-Hydroxy-5-methylhex-4-enoyl-CoA ⇌ NADH + H+ + 5-Methyl-3-oxo-4-hexenoyl-CoA  (cytosol_0)
   Genes: ACZ81_RS08650 or ACZ81_RS06160 or ACZ81_RS02650